Membrane Lipid Metabolism in an organism or community that the file does not name
Subsystem of ModelinRefCondition_pgp184_6_9_12_15_c (bgoli/cbmpy-dev), a genome-scale metabolic model of an organism or community that the file does not name. It holds 3 reactions.
The model file names no subsystems; reactions are grouped by the subsystem or pathway that their identifiers have in BiGG, VMH, KEGG or MetaCyc, so a group may be only a fragment of its pathway.

1. beta-ketoacyl-ACP synthase, EC 2.3.1.-, 2.3.1.179, 2.3.1.180
   H+ + Malonyl-[acyl-carrier protein] + Acetyl-ACP → CO2 + Acetoacetyl-ACP + acyl carrier protein  (cytosol)

2. Malonyl-CoA-ACP transacylase, EC 2.3.1.-, 2.3.1.0, 2.3.1.39
   acyl carrier protein + Malonyl-CoA ⇌ Malonyl-[acyl-carrier protein] + Coenzyme A  (cytosol)

3. beta-ketoacyl-ACP synthase (2), EC 2.3.1.180
   H+ + Malonyl-[acyl-carrier protein] + Acetyl-CoA → CO2 + Acetoacetyl-ACP + Coenzyme A  (cytosol)